One subsystem of Genome-scale model of Yarrowia lipolytica W29 (yhong075-sketch/iyali26_gem), a genome-scale metabolic model of Yarrowia lipolytica: 116 reactions and 27 genes.

1. ADP/ATP transporter
   ATP [mitochondria] + ADP [cytoplasm] <=> ATP [cytoplasm] + ADP [mitochondria]
   Genes: YALI1_A10708g or YALI1_D10535g or YALI1_F26167g

2. carnithine-acetylcarnithine carrier
   O-acetylcarnitine [cytoplasm] + (R)-carnitine [mitochondria] => (R)-carnitine [cytoplasm] + O-acetylcarnitine [mitochondria]
   Genes: YALI1_C03415g

3. coenzyme A transport
   coenzyme A [cytoplasm] => coenzyme A [mitochondria]
   Genes: YALI1_F20788g

4. fadH2 transport
   FADH2 [mitochondria] => FADH2 [cytoplasm]
   Genes: COBRAProtein766

5. iron (II) transport
   iron_Fe [cytoplasm] => iron_Fe [mitochondria]

6. isopentenyl diphosphate transport
   isopentenyl diphosphate [cytoplasm] <=> isopentenyl diphosphate [mitochondria]

7. L-lactate transport
   (S)-lactate [cytoplasm] <=> (S)-lactate [mitochondria]
   Genes: YALI1_C21946g or YALI1_C29538g or YALI1_D25400g or YALI1_D32568g or YALI1_B25506g or COBRAProtein759

8. NAD transport
   NAD [cytoplasm] => NAD [mitochondria]
   Genes: YALI1_E19682g or YALI1_E19682g

9. NAD transport
   NAD [cytoplasm] + dAMP [mitochondria] => NAD [mitochondria] + dAMP [cytoplasm]
   Genes: YALI1_E19682g

10. NAD transport
   AMP [mitochondria] + NAD [cytoplasm] => NAD [mitochondria] + AMP [cytoplasm]
   Genes: YALI1_E19682g

11. NAD transport
   NAD [cytoplasm] + dGMP [mitochondria] => NAD [mitochondria] + dGMP [cytoplasm]
   Genes: YALI1_E19682g

12. pentaprenyl diphosphate transport
   pentaprenyl diphosphate [cytoplasm] <=> pentaprenyl diphosphate [mitochondria]

13. S-adenosyl-L-methionine transport
   S-adenosyl-L-methionine [cytoplasm] <=> S-adenosyl-L-methionine [mitochondria] + H+_p+1 [cytoplasm]
   Genes: YALI1_C26544g

14. aspartate transport
   H+_p+1 [cytoplasm] + L-aspartate [cytoplasm] <=> H+_p+1 [mitochondria] + L-aspartate [mitochondria]
   Genes: YALI1_D34529g

15. aspartate-glutamate transporter
   L-glutamate [cytoplasm] + L-aspartate [mitochondria] => L-glutamate [mitochondria] + L-aspartate [cytoplasm]
   Genes: YALI1_D34529g

16. CTP transport
   H+_p+1 [cytoplasm] + CTP [cytoplasm] + CMP [mitochondria] => H+_p+1 [mitochondria] + CMP [cytoplasm] + CTP [mitochondria]
   Genes: YALI1_F08225g

17. CTP/CMP antiport
   2 H+_p+1 [cytoplasm] + CTP [cytoplasm] + CMP [mitochondria] => 2 H+_p+1 [mitochondria] + CMP [cytoplasm] + CTP [mitochondria]
   Genes: YALI1_F08225g

18. D-lactate transport
   (R)-lactate [cytoplasm] + H+_p+1 [cytoplasm] => (R)-lactate [mitochondria] + H+_p+1 [mitochondria]

19. D-lactate/pyruvate antiport
   (R)-lactate [cytoplasm] + pyruvate [mitochondria] <=> pyruvate [cytoplasm] + (R)-lactate [mitochondria]

20. pyruvate transport
   pyruvate [cytoplasm] + H+_p+1 [cytoplasm] => pyruvate [mitochondria] + H+_p+1 [mitochondria]

21. GTP/GDP translocase, EC 2.7.4.-
   H+_p+1 [cytoplasm] + GDP [mitochondria] + GTP [cytoplasm] => H+_p+1 [mitochondria] + GTP [mitochondria] + GDP [cytoplasm]
   Genes: YALI1_C20198g

22. L-glutamate transport
   H+_p+1 [cytoplasm] + L-glutamate [cytoplasm] => H+_p+1 [mitochondria] + L-glutamate [mitochondria]
   Genes: YALI1_D34529g

23. ornithine transport
   H+_p+1 [cytoplasm] + ornithine [mitochondria] => H+_p+1 [mitochondria] + ornithine [cytoplasm]
   Genes: YALI1_D08734g

24. oxaloacetate transport, EC 5.3.2.2
   H+_p+1 [cytoplasm] + oxaloacetate [cytoplasm] => H+_p+1 [mitochondria] + oxaloacetate [mitochondria]
   Genes: COBRAProtein818

25. phosphate transport, EC 1.14.13.169
   H+_p+1 [cytoplasm] + phosphate [cytoplasm] => H+_p+1 [mitochondria] + phosphate [mitochondria]
   Genes: YALI1_C07423g or YALI1_F19090g

26. UTP transport
   H+_p+1 [cytoplasm] + UTP [cytoplasm] + FMN [mitochondria] + UMP [mitochondria] => H+_p+1 [mitochondria] + UMP [cytoplasm] + FMN [cytoplasm] + UTP [mitochondria]
   Genes: YALI1_F08225g

27. UTP/UMP antiport
   2 H+_p+1 [cytoplasm] + UTP [cytoplasm] + UMP [mitochondria] => 2 H+_p+1 [mitochondria] + UMP [cytoplasm] + UTP [mitochondria]
   Genes: YALI1_F08225g

28. 4-aminobutanal transport
   4-aminobutanal [cytoplasm] + H+_p+1 [cytoplasm] <=> 4-aminobutanal [mitochondria]

29. arginine transport
   H+_p+1 [cytoplasm] + L-arginine [cytoplasm] => H+_p+1 [mitochondria] + L-arginine [mitochondria]

30. proton leak
   H+_p+1 [cytoplasm] => H+_p+1 [mitochondria]

31. 2-Methylpropanoyl-CoA transport
   2-methylpropanoyl-CoA [mitochondria] <=> 2-Methylpropanoyl-CoA [cytoplasm] + 4 H+_p+1 [cytoplasm]

32. Decanoyl-CoA transport
   Decanoyl-CoA [cytoplasm] + 4 H+_p+1 [cytoplasm] <=> decanoyl-CoA [mitochondrial membrane]

33. Decanoyl_CoA__n_C100CoA Transport
   Decanoyl CoA n [cytoplasm] <=> decanoyl-CoA [mitochondrial membrane]

34. succinate transport
   phosphate [mitochondria] + succinate [cytoplasm] => phosphate [cytoplasm] + succinate [mitochondria]
   Genes: YALI1_B04831g

35. succinate-fumarate transport
   fumarate [mitochondria] + succinate [cytoplasm] => fumarate [cytoplasm] + succinate [mitochondria]
   Genes: YALI1_E41148g

36. thiamine diphosphate transport
   TDP [cytoplasm] => TDP [mitochondria]
   Genes: COBRAProtein868

37. 2-dehydro-3-deoxy-D-arabino-heptonate7-phohsphate transport
   7-phospho-2-dehydro-3-deoxy-D-arabino-heptonic acid [cytoplasm] <=> 7-phospho-2-dehydro-3-deoxy-D-arabino-heptonic acid [mitochondria]

38. 2-dehydropantoate transport
   2-dehydropantoate [cytoplasm] <=> 2-dehydropantoate [mitochondria]

39. 2-isopropylmalate transport
   2-isopropylmalate [cytoplasm] <=> 2-isopropylmalate [mitochondria]

40. 2-oxobutanoate transporter
   2-oxobutanoate [cytoplasm] <=> 2-oxobutanoate [mitochondria]

41. 3-carboxy-4-methyl-2-oxopentanoate transport
   (2S)-2-isopropyl-3-oxosuccinate [cytoplasm] <=> (2S)-2-isopropyl-3-oxosuccinate [mitochondria]

42. 3-methyl-2-oxopentanoate transport
   (S)-3-methyl-2-oxopentanoate [cytoplasm] <=> (S)-3-methyl-2-oxopentanoate [mitochondria]

43. 4-aminobenzoate transport
   4-aminobenzoate [cytoplasm] <=> 4-aminobenzoate [mitochondria]

44. 4-aminobutyrate transport
   gamma-aminobutyrate [cytoplasm] <=> gamma-aminobutyrate [mitochondria]

45. 4-hydroxy-2-oxoglutarate transport
   4-hydroxy-2-oxoglutarate [cytoplasm] <=> 4-hydroxy-2-oxoglutarate [mitochondria]

46. 4-hydroxybenzoate transport
   4-hydroxybenzoate [cytoplasm] <=> 4-hydroxybenzoate [mitochondria]

47. 5-aminolevulinate transport
   5-aminolevulinate [cytoplasm] <=> 5-aminolevulinate [mitochondria]

48. acetaldehyde transport
   acetaldehyde [mitochondria] <=> acetaldehyde [cytoplasm]

49. adenine transport
   adenine [cytoplasm] <=> adenine [mitochondria]

50. adenosine 3',5'-bisphosphate transport
   adenosine 3',5'-bismonophosphate [cytoplasm] <=> adenosine 3',5'-bismonophosphate [mitochondria]

51. asparagine transport
   L-asparagine [cytoplasm] => L-asparagine [mitochondria]

52. CO2 transport
   carbon dioxide [cytoplasm] <=> carbon dioxide [mitochondria]

53. D-erythrose 4-phosphate transport
   D-erythrose 4-phosphate [cytoplasm] <=> D-erythrose 4-phosphate [mitochondria]

54. dhnpt transport
   7,8-dihydroneopterin [cytoplasm] <=> 7,8-dihydroneopterin [mitochondria]

55. dihydrofolate transport
   dihydrofolic acid [cytoplasm] <=> dihydrofolic acid [mitochondria]

56. dihydropteroate transport
   7,8-dihydropteroate [cytoplasm] <=> 7,8-dihydropteroate [mitochondria]

57. dihydroxyacetone phosphate transport
   dihydroxyacetone phosphate [mitochondria] <=> dihydroxyacetone phosphate [cytoplasm]

58. ethanol transport, mitochondrial
   ethanol [cytoplasm] <=> ethanol [mitochondria]

59. farnesyl diphosphate transport
   farnesyl diphosphate [cytoplasm] <=> farnesyl diphosphate [mitochondria]

60. formate transport
   formate [mitochondria] => formate [cytoplasm]

61. glycerol-3-phosphate shuttle
   glycerol 3-phosphate [cytoplasm] <=> glycerol 3-phosphate [mitochondria]

62. glycine transport
   L-glycine [cytoplasm] => L-glycine [mitochondria]

63. glycoaldehyde transport
   glycolaldehyde [cytoplasm] <=> glycolaldehyde [mitochondria]

64. guanine transport
   guanine [cytoplasm] <=> guanine [mitochondria]

65. guanosine transport
   guanosine [cytoplasm] => guanosine [mitochondria]

66. L-histidine transport, mitochondrial
   L-histidine [cytoplasm] => L-histidine [mitochondria]

67. hydroxymethylglutaryl-CoA transport
   3-hydroxy-3-methylglutaryl-CoA [cytoplasm] <=> 3-hydroxy-3-methylglutaryl-CoA [mitochondria]

68. indole-3-acetate transport
   indole-3-acetate [cytoplasm] <=> indole-3-acetate [mitochondria]

69. isoamyl alcohol transport
   isoamylol [cytoplasm] <=> isoamylol [mitochondria]

70. L-alanine transport
   L-alanine [mitochondria] => L-alanine [cytoplasm]

71. L-carnitine transport
   (R)-carnitine [mitochondria] => (R)-carnitine [cytoplasm]

72. L-erythro-4-hydroxyglutamate transport
   erythro-4-hydroxy-L-glutamic acid [cytoplasm] <=> erythro-4-hydroxy-L-glutamic acid [mitochondria]

73. L-isoleucine transport
   L-isoleucine [mitochondria] => L-isoleucine [cytoplasm]

74. L-proline transport
   L-proline [cytoplasm] <=> L-proline [mitochondria]

75. lysine transport
   L-lysine [cytoplasm] => L-lysine [mitochondria]

76. methionine transport
   L-methionine [mitochondria] => L-methionine [cytoplasm]

77. NH3 transport
   ammonium [cytoplasm] <=> ammonium [mitochondria]

78. O-acetylcarnintine transport into mitochondria
   O-acetylcarnitine [cytoplasm] => O-acetylcarnitine [mitochondria]

79. O2 transport
   oxygen [cytoplasm] <=> oxygen [mitochondria]

80. panthetheine 4'-phosphate transport
   pantetheine 4'-phosphate [cytoplasm] <=> pantetheine 4'-phosphate [mitochondria]

81. phenylalanine transport
   L-phenylalanine [cytoplasm] => L-phenylalanine [mitochondria]

82. protoporphyrinogen IX transport
   protoporphyrinogen [cytoplasm] <=> protoporphyrinogen [mitochondria]

83. PRPP transport
   PRPP [cytoplasm] <=> PRPP [mitochondria]

84. pyrophosphate transport
   diphosphate [cytoplasm] <=> diphosphate [mitochondria]

85. quinolinate transport
   quinolinate [cytoplasm] <=> quinolinate [mitochondria]

86. riboflavin transport
   riboflavin [cytoplasm] => riboflavin [mitochondria]

87. S-adenosyl-L-homocysteine transport
   S-adenosyl-L-homocysteine [cytoplasm] <=> S-adenosyl-L-homocysteine [mitochondria]

88. serine transport
   L-serine [cytoplasm] => L-serine [mitochondria]

89. threonine transport
   L-threonine [cytoplasm] => L-threonine [mitochondria]

90. tryptophan transport
   L-tryptophan [cytoplasm] => L-tryptophan [mitochondria]

91. tyrosine transport
   L-tyrosine [cytoplasm] => L-tyrosine [mitochondria]

92. valine transport
   L-valine [cytoplasm] <=> L-valine [mitochondria]

93. water diffusion
   H2O [cytoplasm] <=> H2O [mitochondria]

94. heme a transport
   heme a [mitochondria] <=> heme a [cytoplasm]

95. Acetoacetate transport
   acetoacetate [cytoplasm] <=> acetoacetate [mitochondria]

96. Propanoate:CoA transport
   propionyl-CoA [cytoplasm] <=> propionyl-CoA [mitochondria]

97. Propanoyl-CoA transport
   propionyl-CoA [mitochondria] <=> Propanoyl-CoA [cytoplasm]

98. fatty acyl ACP mitochondrial transport
   Octanoyl [cytoplasm] <=> octanoyl-ACP [mitochondria]

99. fatty acyl ACP mitochondrial transport
   Decanoyl [cytoplasm] <=> Decanoyl [mitochondria]

100. fatty acyl ACP mitochondrial transport
   Dodecanoyl [cytoplasm] <=> Dodecanoyl [mitochondria]

101. fatty acyl ACP mitochondrial transport
   Myristoyl [cytoplasm] <=> Myristoyl [mitochondria]

102. fatty acyl ACP mitochondrial transport
   cis tetradec 7 enoyl acyl carrier protein n [cytoplasm] <=> cis tetradec 7 enoyl acyl carrier protein n [mitochondria]

103. fatty acyl ACP mitochondrial transport
   Palmitoyl [cytoplasm] <=> Palmitoyl [mitochondria]

104. fatty acyl ACP mitochondrial transport
   cis hexadec 9 enoyl acyl carrier protein n [cytoplasm] <=> cis hexadec 9 enoyl acyl carrier protein n [mitochondria]

105. fatty acyl ACP mitochondrial transport
   Octadecanoyl [cytoplasm] <=> Octadecanoyl [mitochondria]

106. fatty acyl ACP mitochondrial transport
   cis octadec 11 enoyl acyl carrier protein [cytoplasm] <=> cis octadec 11 enoyl acyl carrier protein [mitochondria]

107. fatty acyl ACP mitochondrial transport
   Octadecynoyl [cytoplasm] <=> Octadecynoyl [mitochondria]

108. Octanoyl_CoA__n_C80CoA Transport
   Octanoyl CoA n [cytoplasm] <=> octanoyl-CoA [mitochondrial membrane]

109. Leucine transport
   L-leucine [cytoplasm] <=> L-leucine [mitochondria]

110. 2-oxoadipate and 2-oxoglutarate transport
   (S)-malate [cytoplasm] + 2-oxoadipic acid [mitochondria] <=> 2-oxoadipic acid [cytoplasm] + (S)-malate [mitochondria]
   Genes: YALI1_D03221g

111. citrate transport
   citrate [cytoplasm] + (S)-malate [mitochondria] <=> citrate [mitochondria] + (S)-malate [cytoplasm]
   Genes: YALI1_F33754g

112. AKG transporter, mitochonrial
   2-oxoglutarate [cytoplasm] + citrate [mitochondria] <=> 2-oxoglutarate [mitochondria] + citrate [cytoplasm]
   Genes: YALI1_B14382g

113. oxoglutarate/malate exchange
   2-oxoglutarate [mitochondria] + (S)-malate [cytoplasm] => 2-oxoglutarate [cytoplasm] + (S)-malate [mitochondria]
   Genes: YALI1_D03221g

114. citrate transport
   phosphoenolpyruvate [mitochondria] + citrate [cytoplasm] <=> phosphoenolpyruvate [cytoplasm] + citrate [mitochondria]
   Genes: YALI1_F33754g

115. citrate transport
   isocitrate [mitochondria] + citrate [cytoplasm] <=> citrate [mitochondria] + isocitrate [cytoplasm]
   Genes: YALI1_F33754g

116. malate transport
   phosphate [mitochondria] + (S)-malate [cytoplasm] => phosphate [cytoplasm] + (S)-malate [mitochondria]
   Genes: YALI1_B04831g

Subsystem: Transport, mitochondrion